Valine, leucine and isoleucine degradation in Limosilactobacillus reuteri
Subsystem of Lreu_I5007 (Lactobacillus_reuteri_MM41A_GEM), a genome-scale metabolic model of Limosilactobacillus reuteri. It holds 3 reactions and 4 genes.
The model file names no subsystems; reactions are grouped by the subsystem or pathway that their identifiers have in BiGG, VMH, KEGG or MetaCyc, so a group may be only a fragment of its pathway.

reaction | equation | compartment | EC | gene rule | PMID
2-oxoisovalerate dehydrogenase (acylating; 4-methyl-2-oxopentaoate) | 4-Methyl-2-oxopentanoate + CoA + NAD+ → CO2 + Isovaleryl-CoA + NADH | cytosol | 1.2.1.-, 1.2.1.25 | LRI_RS06290 and LRI_RS06295 and LRI_RS06300 and LRI_RS06285 | - Closed in the default model.
2-oxoisovalerate dehydrogenase (acylating; 3-methyl-2-oxobutanoate) | 3-Methyl-2-oxobutanoate + CoA + NAD+ → CO2 + Isobutyryl-CoA + NADH | cytosol | 1.2.1.25 | LRI_RS06290 and LRI_RS06295 and LRI_RS06300 and LRI_RS06285 | - Closed in the default model.
2-oxoisovalerate dehydrogenase (acylating; 3-methyl-2-oxopentanoate) | (S)-3-Methyl-2-oxopentanoate + CoA + NAD+ → 2-Methylbutanoyl-CoA + CO2 + NADH | cytosol | 1.2.1.-, 1.2.1.25 | LRI_RS06290 and LRI_RS06295 and LRI_RS06300 and LRI_RS06285 | - Closed in the default model.